Reactions with no subsystem in an organism or community that the file does not name (part 1 of 2)
Subsystem of iMsOB3b (ensakz/gem_methylosinus_trichosporium), a genome-scale metabolic model of an organism or community that the file does not name. It holds 236 reactions and 169 genes.

- 2_octaprenylphenol + 2 H + O2 -> 2 octaprenyl 6 hydroxyphenol + H2O in the cytoplasm. 2 octaprenylphenol hydroxylase, encoded by CQW49_RS18485.
- H2O + S lactaldehyde + NAD -> 2 H + S lactate + NADH in the cytoplasm. lactaldehyde dehydrogenase, encoded by CQW49_RS11455.
- 2 hexadec 9 enoyl sn glycero 3 phosphoethanolamine + hexadec 9 enoyl acyl carrier protein -> acyl carrier protein + phosphatidylethanolamine dihexadec 9 enoyl in the cytoplasm. 2 acylglycerophosphoethanolamine acyltransferase  n 16 1, encoded by CQW49_RS12450.
- S adenosyl L methionine + phosphatidylethanolamine dihexadec 9 enoyl <-> S adenosyl L homocysteine + H + phosphatidyl N methylethanolamine dihexadec 9 enoyl in the cytoplasm. phosphatidylethanolamine N methyltransferase  n 16 1, encoded by CQW49_RS06915 or CQW49_RS20625.
- S adenosyl L methionine + phosphatidylethanolamine dioctadec 9 enoyl <-> S adenosyl L homocysteine + H + phosphatidyl N methylethanolamine dioctadec 9 enoyl in the cytoplasm. phosphatidylethanolamine N methyltransferase  n 18 1, encoded by CQW49_RS06915 or CQW49_RS20625.
- S adenosyl L methionine + phosphatidylethanolamine dioctadecanoyl <-> S adenosyl L homocysteine + H + phosphatidyl N methylethanolamine dioctadecanoyl in the cytoplasm. phosphatidylethanolamine N methyltransferase  n 18 0, encoded by CQW49_RS06915 or CQW49_RS20625.
- S adenosyl L methionine + H2O + precorrin_5 <-> acetate + S adenosyl L homocysteine + H + precorrin_6A in the cytoplasm. precorrin 5  C1  methyltransferase, encoded by CQW49_RS09650.
- O acetyl L homoserine + H2S <-> acetate + H + L_homocysteine in the cytoplasm. O acetylhomoserine sulfhydrylase, encoded by META1_2508 and META1_5055 and CQW49_RS03815 and META1_3362.
- O acetyl L serine + H2S <-> acetate + L_cysteine + H in the cytoplasm. cysteine synthase, encoded by (CQW49_RS00250 and CQW49_RS10365) or CQW49_RS00920 or CQW49_RS10365.
- L_cysteine + thiI <-> L_alanine + thiI_persulfide in the cytoplasm. thiamin biosynthesis 2, encoded by CQW49_RS01420.
- thiI_persulfide + adenylated_thiS -> AMP + thiS thiI acyl disulfide in the cytoplasm. thiamin biosynthesis 3, no gene assigned.
- thiF + thiS thiI acyl disulfide -> thiI + thiS thiF acyl disulfide in the cytoplasm. thiamin biosynthesis 4, no gene assigned.
- iminoglycine + thiS thiF acyl disulfide + L_tyrosine -> 4 methyl 5 b hydroxyethyl thiazole phosphate + thiF + thiS in the cytoplasm. thiazole synthase 1, encoded by CQW49_RS14295.
- ATP + H + thiS -> diphosphate + adenylated_thiS in the cytoplasm. thiamin biosynthesis 1, encoded by CQW49_RS14300.
- S adenosyl L methionine + phosphatidylethanolamine dihexadecanoyl <-> S adenosyl L homocysteine + H + phosphatidyl N methylethanolamine dihexadecanoyl in the cytoplasm. phosphatidylethanolamine N methyltransferase  n 16 0, encoded by CQW49_RS06915 or CQW49_RS20625.
- 0.034671 1 4 beta D glucosyl 10u + 0.033189 N acetyl D glucosamine + 0.0002196 coenzyme_B12 + 1.1034 L alanyl tRNA Ala + 0.0002196 S adenosyl L methionine + 0.00078936 AMP + 0.24101 L arginyl tRNA Arg + 0.24971 L asparaginyl tRNA Asn + 0.24779 L aspartyl tRNA Asp + 53.8228 ATP + 0.0002196 biotin + 0.00495 Ca2 + 0.00495 Cl + 0.0002196 CoA + 0.086994 CTP + 0.0033 Cu2 + 0.00097594 L cysteinyl tRNA Cys + 0.015288 dATP + 0.033249 dCTP + 0.033249 dGTP + 0.0001 diphosphoundecaprenyl GlcNAc MurNAc pentapeptide + 6.036e-05 di trans poly cis undecaprenyl diphosphate + 0.015288 dTTP + 0.0002196 FAD + 0.00737 Fe2 + 0.0002196 FMN + 0.2774 L glutaminyl tRNA Gln + 0.27528 L glutamyl tRNA Glu + 1.1725 glycyl tRNA Gly + 0.0002196 glutathione + 0.086994 GTP + 53.7004 H2O + 0.00033 tetrahydromethanopterin + 0.0002196 heme_d + 0.0002196 heme_o + 0.067763 L histidyl tRNA His + 0.20857 L isoleucyl tRNA Ile + 0.18447 K + 0.0001 KDO2 lauroyl lipid IVA + 0.39695 L leucyl tRNA Leu + 0.25754 L lysyl tRNA Lys + 0.056309 L methionyl tRNA Met + 0.00825 Mg2 + 0.0033 Mn2 + 0.0033 molybdate + 0.0002196 molybdopterin guanine dinucleotide + 0.00407 Na + 0.0027535 NAD + 0.0016711 NADH + 0.00093984 NADP + 0.0015022 NADPH + 0.01232 NH3 + 0.27738 Poly beta hydroxybutyrate + 0.0022561 phosphatidylethanolamine dihexadecanoyl + 0.002274 phosphatidylethanolamine dihexadec 9 enoyl + 0.0021774 phosphatidylethanolamine dioctadecanoyl + 0.035412 phosphatidylethanolamine dioctadec 9 enoyl + 0.00099536 phosphatidylglycerol dihexadecanoyl + 0.0010032 phosphatidylglycerol dihexadec 9 enoyl + 0.00096064 phosphatidylglycerol dioctadecanoyl + 0.015623 phosphatidylglycerol dioctadec 9 enoyl + 0.13596 L phenylalanyl tRNA Phe + 0.31084 L prolyl tRNA Pro + 6.6355e-05 phosphatidyl L serine dihexadecanoyl + 6.6898e-05 phosphatidyl L serine dihexadec 9 enoyl + 6.4038e-05 phosphatidyl L serine dioctadecanoyl + 0.0010415 phosphatidyl L serine dioctadec 9 enoyl + 0.045376 putrescine + 0.0002196 pyridoxal 5 phosphate + 0.0002196 UQH2 + 0.61021 L_rhamnose + 0.3101 L seryl tRNA Ser + 0.0002196 siroheme + 0.00407 SO42 + 0.0003864 spirilloxanthin + 8.184e-05 tetrahydrofolate + 0.0002196 thiamine_diphosphate + 0.30765 L threonyl tRNA Thr + 0.035522 trehalose + 0.00060401 L tryptophyl tRNA Trp + 0.075485 L tyrosyl tRNA Tyr + 0.040008 UTP + 0.42003 L valyl tRNA Val + 0.0033 Zn2 -> 53.6983 ADP + 53.6983 H + 53.6961 phosphate + 0.345915 diphosphate in the cytoplasm. Methylobacterium extorquens strain AM1 core biomass equation, no gene assigned.
- H + N acetylmuramoyl L alanyl D glutamyl meso 2 6 diaminopimelyl D alanyl D alanine diphosphoundecaprenyl N acetylglucosamine -> diphosphoundecaprenyl GlcNAc MurNAc pentapeptide + di trans poly cis undecaprenyl diphosphate in the cytoplasm. peptidoglycan glycosyltransferase, encoded by META1_2497.
- di trans poly cis undecaprenyl diphosphate + H2O -> H + phosphate + di trans poly cis undecaprenyl phosphate in the cytoplasm. undecaprenyl pyrophosphate phosphatase, encoded by CQW49_RS04295.
- L_aspartate + carbamoyl_phosphate <-> N carbamoyl L aspartate + H + phosphate in the cytoplasm. aspartate carbamoyltransferase, encoded by CQW49_RS10355.
- H2O + succinyl_CoA -> CoA + H + succinate in the cytoplasm. succinyl CoA hydrolase, no gene assigned.
- UQ + succinate <-> fumarate + UQH2 in the cytoplasm. succinate dehydrogenase, encoded by (CQW49_10805 or CQW49_RS22985) and CQW49_RS10840 and (CQW49_RS10855 or CQW49_22875) and CQW49_RS10830.
- UQ + reduced_ETF <-> oxidized_ETF + UQH2 in the cytoplasm. ETF dehydrogenase, encoded by CQW49_RS05985 or (CQW49_RS20305 and CQW49_RS20300).
- 2S methylsuccinyl CoA + oxidized_ETF -> mesaconyl_CoA + reduced_ETF in the cytoplasm. methylsuccinyl CoA dehydrogenase, encoded by CQW49_RS16385.
- H2O + mesaconyl_CoA <-> erythro b methylmalyl CoA in the cytoplasm. mesaconyl CoA hydratase, encoded by CQW49_RS03920.
- erythro b methylmalyl CoA <-> glyoxylate + propionyl_CoA in the cytoplasm. b methylmalyl CoA lyase, encoded by CQW49_RS12270.
- CoA + glyoxylate + NADP <-> H + NADPH + oxalyl_CoA in the cytoplasm. glyoxylate dehydrogenase, no gene assigned.
- glyoxylate + L_serine -> glycine + hydroxypyruvate in the cytoplasm. L serine glyoxylate aminotransferase, encoded by CQW49_RS12235.
- glycine + O2 -> H2O2 + iminoglycine in the cytoplasm. glycine oxidase 5, encoded by CQW49_RS14305.
- S malyl CoA <-> accoaa + glyoxylate in the cytoplasm. malyl CoA lyase, encoded by CQW49_RS12270.
- 2 accoaa + accoab -> 3 acetyl_CoA in the cytoplasm. Acetyl-CoA synthesis from 2 pathways, no gene assigned.
- 3 oxooctadecanoyl CoA + CoA <-> acetyl_CoA + hexadecanoyl_CoA in the cytoplasm. 3 ketoacyl CoA thiolase  n 18 0, encoded by CQW49_RS15530 and CQW49_RS15535.
- 3 oxo cis tetradec 7 enoyl CoA + CoA <-> acetyl_CoA + cis dodec 5 enoyl CoA in the cytoplasm. 3 ketoacyl CoA thiolase  n 14 1, encoded by CQW49_RS15530 and CQW49_RS15535.
- 3 oxo cis dodec 5 enoyl CoA + CoA <-> acetyl_CoA + cis dec 3 enoyl CoA in the cytoplasm. 3 ketoacyl CoA thiolase  n 12 1, encoded by CQW49_RS15530 and CQW49_RS15535.
- 3 oxo cis octadec 11 enoyl CoA + CoA <-> acetyl_CoA + hexadec 9 enoyl CoA in the cytoplasm. 3 ketoacyl CoA thiolase  n 18 1, encoded by CQW49_RS15530 and CQW49_RS15535.
- 3 oxo cis hexadec 9 enoyl CoA + CoA <-> acetyl_CoA + cis tetradec 7 enoyl CoA in the cytoplasm. 3 ketoacyl CoA thiolase  n 16 1, encoded by CQW49_RS15530 and CQW49_RS15535.
- 3 methyl 2 oxobutanoate + acetyl_CoA + H2O -> 2S 2 isopropylmalate + CoA + H in the cytoplasm. 2 isopropylmalate synthase, encoded by CQW49_RS13165.
- acetyl_CoA + ATP + HCO3 -> ADP + H + malonyl_CoA + phosphate in the cytoplasm. acetyl CoA carboxylase, encoded by CQW49_RS05025 and CQW49_RS05020 and CQW49_RS15460 and CQW49_RS04285.
- ADP + 2 malonyl_CoA + phosphate <-> ATP + CoA + 2 H + HCO3 + 6 carboxyhexanoyl CoA in the cytoplasm. biotin biosynthesis hypothetical reaction, encoded by SP0001.
- ATP + butyryl_CoA + HCO3 -> 2S ethylmalonyl CoA + ADP + H + phosphate in the cytoplasm. butyryl CoA carboxylase, encoded by CQW49_RS20880 and CQW49_RS16120.
- 2S ethylmalonyl CoA <-> 2R ethylmalonyl CoA in the cytoplasm. ethylmalonyl CoA epimerase, encoded by CQW49_RS05275.
- 2R ethylmalonyl CoA <-> 2S methylsuccinyl CoA in the cytoplasm. ethylmalonyl CoA mutase, encoded by CQW49_RS20220.
- crotonyl_CoA + CO2 + NADPH <-> 2S ethylmalonyl CoA + NADP in the cytoplasm. crotonyl CoA reductase carboxylase, encoded by CQW49_RS03800.
- FAD + cis tetradec 7 enoyl CoA <-> FADH2 + trans 3 cis 7 tetradecenoyl CoA in the cytoplasm. acyl CoA dehydrogenase  n 14 1, encoded by CQW49_RS15525 or CQW49_RS03075 or CQW49_RS11885.
- H2O + trans 3 cis 7 tetradecenoyl CoA <-> 3S 3 hydroxy cis tetradec 7 enoyl CoA in the cytoplasm. enoyl CoA hydratase  n 14 1, encoded by CQW49_RS15530 and CQW49_RS15535.
- 3S 3 hydroxy cis tetradec 7 enoyl CoA <-> 3R 3 hydroxy cis tetradec 7 enoyl CoA in the cytoplasm. 3 hydroxyacyl CoA epimerase  n 14 1, encoded by CQW49_RS15530 and CQW49_RS15535.
- 3S 3 hydroxy cis tetradec 7 enoyl CoA + NAD <-> 3 oxo cis tetradec 7 enoyl CoA + H + NADH in the cytoplasm. 3 hydroxyacyl CoA dehydrogenase  n 14 1, encoded by CQW49_RS15530 and CQW49_RS15535.
- FAD + hexadec 9 enoyl CoA <-> FADH2 + trans 3 cis 9 hexadecenoyl CoA in the cytoplasm. acyl CoA dehydrogenase  n 16 1, encoded by CQW49_RS15525 or CQW49_RS03075 or CQW49_RS11885.
- H2O + trans 3 cis 9 hexadecenoyl CoA <-> 3S 3 hydroxy cis hexadec 9 enoyl CoA in the cytoplasm. enoyl CoA hydratase  n 16 1, encoded by CQW49_RS15530 and CQW49_RS15535.
- 3S 3 hydroxy cis hexadec 9 enoyl CoA <-> 3R 3 hydroxy cis hexadec 9 enoyl CoA in the cytoplasm. 3 hydroxyacyl CoA epimerase  n 16 1, encoded by CQW49_RS15530 and CQW49_RS15535.
- 3S 3 hydroxy cis hexadec 9 enoyl CoA + NAD <-> 3 oxo cis hexadec 9 enoyl CoA + H + NADH in the cytoplasm. 3 hydroxyacyl CoA dehydrogenase  n 16 1, encoded by CQW49_RS15530 and CQW49_RS15535.
- ATP + CoA + 5_dodecenoate <-> AMP + cis dodec 5 enoyl CoA + diphosphate in the cytoplasm. fatty acyl CoA synthetase  n 12 1, encoded by CQW49_RS01840.
- cis dodec 5 enoyl CoA + FAD <-> FADH2 + trans 3 cis 5 dodecenoyl CoA in the cytoplasm. acyl CoA dehydrogenase  n 12 1, encoded by CQW49_RS15525 or CQW49_RS03075 or CQW49_RS11885.
- H2O + trans 3 cis 5 dodecenoyl CoA <-> 3S 3 hydroxy cis dodec 5 enoyl CoA in the cytoplasm. enoyl CoA hydratase  n 12 1, encoded by CQW49_RS15530 and CQW49_RS15535.
- 3S 3 hydroxy cis dodec 5 enoyl CoA <-> 3R 3 hydroxy cis dodec 5 enoyl CoA in the cytoplasm. 3 hydroxyacyl CoA epimerase  n 12 1, encoded by CQW49_RS15530 and CQW49_RS15535.
- 3S 3 hydroxy cis dodec 5 enoyl CoA + NAD <-> 3 oxo cis dodec 5 enoyl CoA + H + NADH in the cytoplasm. 3 hydroxyacyl CoA dehydrogenase  n 12 1, encoded by CQW49_RS15530 and CQW49_RS15535.
- S adenosyl L methionine + hydroxyneurosporene -> S adenosyl L homocysteine + H + methoxyneurosporene in the cytoplasm. hydroxyneurosporene methyltransferase 2, encoded by CQW49_RS13370.
- 2 octadecanoyl sn glycero 3 phosphoethanolamine + octadecanoyl acyl carrier protein -> acyl carrier protein + phosphatidylethanolamine dioctadecanoyl in the cytoplasm. 2 acylglycerophosphoethanolamine acyltransferase  n 18 0, encoded by CQW49_RS12450.
- S adenosyl L methionine + 3 4 dihydrorhodovibrin -> 3 4 3 4 tetrahydrospirilloxanthin + S adenosyl L homocysteine + H in the cytoplasm. hydroxyneurosporene methyltransferase 4, encoded by CQW49_RS13370.
- O2 + phytoene + reduced electron acceptor -> 2 H2O + oxidized electron acceptor + phytofluene in the extracellular. phytoene dehydrogenase 1  extracellular, encoded by CQW49_RS08245.
- O2 + phytofluene + reduced electron acceptor -> 2 H2O + oxidized electron acceptor + zeta_carotene in the extracellular. phytoene dehydrogenase 2  extracellular, encoded by CQW49_RS08245.
- O2 + reduced electron acceptor + zeta_carotene -> 2 H2O + neurosporene + oxidized electron acceptor in the extracellular. zeta carotene desaturase 1  extracullular, encoded by CQW49_RS08245.
- neurosporene + O2 + reduced electron acceptor -> 2 H2O + oxidized electron acceptor + trans_lycopene in the extracellular. zeta carotene desaturase 2  extracellular, encoded by CQW49_RS08245.
- H + H protein S aminomethyldihydrolipoyl lysine + tetrahydrofolate -> H Gcv protein dihydrolipoyl lysine + 5 10 methylenetetrahydrofolate + NH3 in the cytoplasm. H protein aminomethyltransferase, encoded by CQW49_RS13400 or CQW49_RS20565.
- S methyl 5 thio alpha D ribose 1 phosphate -> S methyl 5 thio D ribulose 1 phosphate in the cytoplasm. 5 methylthioribose 1 phosphate isomerase, encoded by CQW49_RS05590.
- H2O + polyphosphate -> H + phosphate in the cytoplasm. exopolyphosphatase, encoded by CQW49_RS09450.
- H + molybdate + molybdopterin_AMP -> AMP + H2O + molybdenum_cofactor in the cytoplasm. molybdenum  molybdopterin ligase, encoded by CQW49_20165.
- 3S 3 hydroxydecanoyl CoA <-> 3R 3 hydroxydecanoyl CoA in the cytoplasm. 3 hydroxyacyl CoA epimerase  n 10 0, encoded by CQW49_RS15530 and CQW49_RS15535.
- 3R 3 hydroxydecanoyl CoA + H2O -> 3R 3 hydroxydecanoate + CoA + H in the cytoplasm. acyl CoA thioesterase II  n h10 0, encoded by CQW49_RS00725 or CQW49_RS04880 or CQW49_01990.
- S adenosyl L methionine + demethylspheroidene -> S adenosyl L homocysteine + H + spheroidene in the cytoplasm. hydroxyneurosporene methyltransferase 1, encoded by CQW49_RS13370.
- 2 hexadec 9 enoyl sn glycero 3 phosphocholine + H2O -> sn glycero 3 phosphocholine + H + 9_hexadecenoate in the cytoplasm. lysophospholipase C2  n 16 1, encoded by CQW49_RS20410.
- crotonyl_CoA + H + NADPH <-> butyryl_CoA + NADP in the cytoplasm. crotonyl CoA reductase, encoded by CQW49_RS03800.
- ATP + butyrate + CoA <-> AMP + butyryl_CoA + diphosphate in the cytoplasm. fatty acyl CoA synthetase  n 4 0, encoded by CQW49_RS01840.
- UDP_glucuronate <-> UDP L iduronate in the cytoplasm. UDP glucuronate 5  epimerase, encoded by CQW49_RS09710.
- 2 octadec 9 enoyl sn glycero 3 phosphocholine + H2O -> sn glycero 3 phosphocholine + H + 9_octadecenoate in the cytoplasm. lysophospholipase C2  n 18 1, encoded by CQW49_RS20410.
- 2 octadecanoyl sn glycero 3 phosphocholine + H2O -> sn glycero 3 phosphocholine + H + octadecanoate in the cytoplasm. lysophospholipase C2  n 18 0, encoded by CQW49_RS20410.
- dihydroorotate + O2 <-> H2O2 + orotate in the cytoplasm. dihydroorotate dehydrogenase, encoded by CQW49_RS09305.
- 3S 3 hydroxytetradecanoyl CoA <-> 3R 3 hydroxytetradecanoyl CoA in the cytoplasm. 3 hydroxyacyl CoA epimerase  n 14 0, encoded by CQW49_RS15530 and CQW49_RS15535.
- 3R 3 hydroxytetradecanoyl CoA + H2O -> 3R 3 hydroxytetradecanoate + CoA + H in the cytoplasm. acyl CoA thioesterase II  n h14 0, encoded by CQW49_RS00725 or CQW49_RS04880 or CQW49_01990.
- trans oct 2 enoyl CoA <-> cis oct 3 enoyl CoA in the cytoplasm. enoyl CoA isomerase  n 8 0, encoded by CQW49_RS15530 and CQW49_RS15535.
- L Ala D Glu <-> L Ala L Glu in the cytoplasm. L Ala D L Glu epimerase, encoded by CQW49_RS03155.
- 2 desacetyl 2 hydroxyethyl bacteriochlorophyllidea -> bacteriochlorophyllidea + 2 H in the cytoplasm. 2 desacetyl 2 hydroxyethyl bacteriochlorophyllide a dehydrogenase, encoded by CQW49_RS22265.
- S 3 hydroxybutanoyl CoA + NADP -> acetoacetyl_CoA + H + NADPH in the cytoplasm. 3 hydroxybutyryl CoA dehydrogenase, encoded by CQW49_RS20310.
- acetoacetyl_CoA + H + NADPH -> NADP + R 3 hydroxybutanoyl CoA in the cytoplasm. acetoacetyl CoA reductase 1, encoded by CQW49_RS17800.
- R 3 hydroxybutanoyl CoA -> CoA + Poly beta hydroxybutyrate in the cytoplasm. poly 3 hydroxyalkanoate  polymerase, encoded by CQW49_RS10975.
- H2O + Poly beta hydroxybutyrate -> R 3 hydroxybutanoate in the cytoplasm. poly 3 hydroxyalkanoate  depolymerase, encoded by CQW49_RS06230 or CQW49_RS16715.
- S 3 hydroxybutanoyl CoA <-> R 3 hydroxybutanoyl CoA in the cytoplasm. 3 hydroxyacyl CoA epimerase  n 4 0, encoded by CQW49_RS15530 and CQW49_RS15535.
- 3S 3 hydroxydodecanoyl CoA <-> 3R 3 hydroxydodecanoyl CoA in the cytoplasm. 3 hydroxyacyl CoA epimerase  n 12 0, encoded by CQW49_RS15530 and CQW49_RS15535.
- 3R 3 hydroxydodecanoyl CoA + H2O -> 3R 3 hydroxydodecanoate + CoA + H in the cytoplasm. acyl CoA thioesterase II  n h12 0, encoded by CQW49_RS00725 or CQW49_RS04880 or CQW49_01990.
- trans hex 2 enoyl CoA <-> cis hex 3 enoyl CoA in the cytoplasm. enoyl CoA isomerase  n 6 0, encoded by CQW49_RS15530 and CQW49_RS15535.
- ATP + CoA + hexanoate <-> AMP + hexanoyl_CoA + diphosphate in the cytoplasm. fatty acyl CoA synthetase  n 6 0, encoded by CQW49_RS01840.
- 2 all trans geranyl geranyl diphosphate -> diphosphate + prephytoene_diphosphate in the cytoplasm. phytoene synthase 1, encoded by CQW49_RS11775 or CQW49_RS03035.
- prephytoene_diphosphate -> phytoene + diphosphate in the cytoplasm. phytoene synthase 2, encoded by CQW49_RS11775 or CQW49_RS03035.
- O2 + phytoene + reduced electron acceptor -> 2 H2O + oxidized electron acceptor + phytofluene in the cytoplasm. phytoene dehydrogenase 1, encoded by META1_3219 or META1_3670.
- H + NADH + oxidized electron acceptor -> NAD + reduced electron acceptor in the cytoplasm. pyridine nucleotide disulphide oxidoreductase, encoded by CQW49_14855.
- oxidized electron acceptor + rhodovibrin <-> hydroxyspirilloxanthin + reduced electron acceptor in the cytoplasm. methoxyneurosporene dehydrogenase 3, encoded by META1_2923.
- S adenosyl L methionine + hydroxyspirilloxanthin -> S adenosyl L homocysteine + H + spirilloxanthin in the cytoplasm. hydroxyneurosporene methyltransferase 6, encoded by CQW49_RS13370.
- oxidized electron acceptor + rhodopin <-> 3 4 dehydrorhodopin + reduced electron acceptor in the cytoplasm. methoxyneurosporene dehydrogenase 2, encoded by META1_2923.
- S adenosyl L methionine + 3 4 dehydrorhodopin -> S adenosyl L homocysteine + anhydrorhodovibrin + H in the cytoplasm. hydroxyneurosporene methyltransferase 5, encoded by CQW49_RS13370.
- anhydrorhodovibrin + H2O -> rhodovibrin in the cytoplasm. hydroxyneurosporene synthase 2, encoded by META1_2922.
- neurosporene + O2 + reduced electron acceptor -> 2 H2O + oxidized electron acceptor + trans_lycopene in the cytoplasm. zeta carotene desaturase 2, encoded by META1_3670.
- H2O + oxidized electron acceptor + L sorbosone 2 6 lactone -> 2 keto L gulonate + H + reduced electron acceptor in the cytoplasm. L sorbosone dehydrogenase, encoded by CQW49_RS09465.
- O2 + reduced electron acceptor + zeta_carotene -> 2 H2O + neurosporene + oxidized electron acceptor in the cytoplasm. zeta carotene desaturase 1, encoded by META1_3670.
- O2 + phytofluene + reduced electron acceptor -> 2 H2O + oxidized electron acceptor + zeta_carotene in the cytoplasm. phytoene dehydrogenase 2, encoded by META1_3219 or META1_3670.
- H2O + trans_lycopene -> rhodopin in the cytoplasm. hydroxyneurosporene synthase 1, encoded by META1_2922.
- S adenosyl L methionine + rhodopin -> S adenosyl L homocysteine + 3 4 dihydroanhydrorhodovibrin + H in the cytoplasm. hydroxyneurosporene methyltransferase 3, encoded by CQW49_RS13370.
- CDP_glucose <-> CDP 4 dehydro 6 deoxy D glucose + H2O in the cytoplasm. cdp glucose 4 6 dehydratase, encoded by CQW49_RS16765.
- indole 3 glycerol phosphate + L_serine -> D glyceraldehyde 3 phosphate + H2O + L_tryptophan in the cytoplasm. tryptophan synthase, encoded by CQW49_RS17185 and CQW49_RS15455.
- crotonyl_CoA <-> vinylacetyl_CoA in the cytoplasm. enoyl CoA isomerase  n 4 0, encoded by CQW49_RS15530 and CQW49_RS15535.
- ethanol + H2O2 -> acetaldehyde + 2 H2O in the cytoplasm. catalase, encoded by CQW49_RS09855.
- 2 H + methyl_red + 2 NADH <-> N N dimethyl p phenylenediamine + anthranilate + 2 NAD in the cytoplasm. NADH azoreductase, encoded by CQW49_RS14815.
- H2O + histidinal + NAD -> 2 H + L_histidine + NADH in the cytoplasm. histidinal dehydrogenase, encoded by CQW49_RS00600.
- ATP + CoA + dodecanoate <-> AMP + dodecanoyl_CoA + diphosphate in the cytoplasm. fatty acyl CoA synthetase  n 12 0, encoded by CQW49_RS01840.